blankName (QuantitativeBiology/ai-hackathon-humangem): Metabolism of other amino acids
Organism: Homo sapiens
23 reactions and 28 genes.

- ATP + H+ + selenate => adenylylselenate + PPi in the cytosol. ATP:selenate adenylyltransferase (EC 2.7.7.4), encoded by PAPSS1 or PAPSS2. KEGG R04929; MetaNetX MNXR104310, MNXR109227.
- adenylylselenate + ATP => 3-phosphoadenylylselenate + ADP + H+ in the cytosol. ATP:adenylylsulfate 3'-phosphotransferase (EC 2.7.1.25), encoded by PAPSS1 or PAPSS2. KEGG R04928; MetaNetX MNXR109226, MNXR95491.
- 3-phosphoadenylylselenate + NADPH => H+ + NADP+ + PAP + selenite in the cytosol. MAR07130, no gene assigned. KEGG R04940; MetaNetX MNXR109237.
- 4 H+ + 3 NADPH + selenite <=> 3 H2O + 3 NADP+ + selenide in the cytosol. hydrogen selenide:NADP+ oxidoreductase (EC 1.8.1.9), encoded by TXNRD2 or TXNRD3 or TXNRD1. KEGG R03596; MetaNetX MNXR108282.
- ATP + H2O + selenide => AMP + Pi + selenophosphate in the cytosol. ATP:selenide, water phosphotransferase (EC 2.7.9.3), encoded by SEPHS1 or SEPHS2. Rhea 18737; KEGG R03595; MetaNetX MNXR104322.
- alanine + H+ + pyridoxal-phosphate + selenide <=> pyridoxine-phosphate + selenocysteine in the cytosol. L-selenocysteine selenide-lyase (L-alanine-forming) (EC 4.4.1.16), encoded by SCLY. Rhea 11632; KEGG R03599; MetaNetX MNXR104312, MNXR108284.
- H2O + selenocystathionine <=> 2-oxobutyrate + H+ + NH3 + selenocysteine in the cytosol. Selenocystathionine Lysteine-lyase (deaminating) (EC 4.4.1.1), encoded by CTH. Rhea 31151; KEGG R04930; MetaNetX MNXR104315.
- H2O + selenomethionine <=> 2-oxobutyrate + H+ + methaneselenol + NH3 in the cytosol. Selenomethionine methanethiol-lyase (deaminating) (EC 4.4.1.1), encoded by CTH. KEGG R04770; MetaNetX MNXR109104.
- H+ + SAH + se-methyl-L-selenocysteine <=> SAM + selenocysteine in the cytosol. S-Adenosyl-L-methionine:thiol S-methyltransferase (EC 2.1.1.9), no gene assigned. KEGG R04931; MetaNetX MNXR109228.
- H2O + selenocystathionine => selenohomocysteine + serine in the cytosol. L-Serine hydro-lyase (adding homocysteine) (EC 4.2.1.22), encoded by CBS. KEGG R04942; MetaNetX MNXR104317.
- H2O + se-adenosyl-L-selenohomocysteine <=> adenosine + selenohomocysteine in the cytosol. Se-Adenosylselenohomocysteine hydrolase (EC 3.3.1.1), encoded by AHCY or AHCYL2. KEGG R04936; MetaNetX MNXR104302, MNXR109233.
- H+ + NADPH + O2 + selenomethionine => H2O + NADP+ + selenomethionine-se-oxide in the cytosol. MAR07138 (EC 1.14.13.8), encoded by FMO3 or FMO1 or FMO4 or FMO2 or FMO5. PMID 17173378, 15037206. MetaNetX MNXR104044.
- ATP + H2O + selenomethionine <=> Pi + PPi + se-adenosylselenomethionine in the cytosol. ATP:L-selenomethione S-adenosyltransferase (EC 2.5.1.6), encoded by MAT2B or MAT1A or MAT2A. Rhea 31211; KEGG R04771; MetaNetX MNXR104321.
- H2O + se-methyl-L-selenocysteine => H+ + methaneselenol + NH3 + pyruvate in the cytosol. Se-methyl-L-selenocysteine methaneselenol-lyase (deaminating (EC 4.4.1.16), encoded by SCLY. KEGG R09366; MetaNetX MNXR112795.
- ATP + selenomethionine + tRNA(met) => AMP + PPi + selenomethionyl-tRNA(met) in the cytosol. Selenomethionine:tRNAMet ligase (AMP-forming) (EC 6.1.1.10), encoded by MARS1 or MARS2. KEGG R04773; MetaNetX MNXR109106.
- D-alanine + FAD + H2O => FADH2 + H+ + NH3 + pyruvate in the peroxisome. D-alanine:oxygen oxidoreductase (deaminating) (EC 1.4.3.3), encoded by DAO. Rhea 22688; KEGG R05861; MetaNetX MNXR97134.
- DNA + se-adenosylselenomethionine => DNA-5-methylcytosine + H+ + se-adenosyl-L-selenohomocysteine in the nucleus. MAR08640 (EC 2.1.1.37), encoded by (DNMT3B and DNMT1) or TRDMT1 or DNMT3A or DNMT3L. KEGG R04939; MetaNetX MNXR97629.
- D-arginine + FAD + H2O => 5-guanidino-2-oxopentanoate + FADH2 + H+ + NH3 in the peroxisome. D-Arginine:oxygen oxidoreductase (deaminating) (EC 1.4.3.3), encoded by DAO. KEGG R02923; MetaNetX MNXR97151.
- D-ornithine + FAD + H2O => 5-amino-2-oxopentanoic acid + FADH2 + H+ + NH3 in the peroxisome. D-Ornithine:oxygen oxidoreductase (deaminating) (EC 1.4.3.3), encoded by DAO. KEGG R02457; MetaNetX MNXR97763.
- 5-methyl-THF + selenohomocysteine => H+ + THF + selenomethionine in the nucleus. Methionine Synthase (EC 2.1.1.13), no gene assigned. MetaNetX MNXR104045.
- 5-methyl-THF + selenohomocysteine => H+ + selenomethionine + THF in the endoplasmic reticulum. Methionine Synthase (EC 2.1.1.13), no gene assigned. MetaNetX MNXR104045.
- H+ + NADPH + O2 + selenomethionine => H2O + NADP+ + selenomethionine-se-oxide in the endoplasmic reticulum. Flavin-Containing Monooxygenase (EC 1.14.13.8), encoded by FMO3 or FMO1 or FMO4 or FMO2 or FMO5. MetaNetX MNXR104044.
- H+ + hypotaurine + NADH + O2 => H2O + NAD+ + taurine in the cytosol. MAR13083, encoded by FMO1. PMID 32156684.

Genes: PAPSS1, PAPSS2, TXNRD2, TXNRD3, TXNRD1, SEPHS1, SEPHS2, SCLY, CTH, CBS, AHCY, AHCYL2, FMO3, FMO1, FMO4, FMO2, FMO5, MAT2B, MAT1A, MAT2A, MARS1, MARS2, DAO, DNMT3B, DNMT1, TRDMT1, DNMT3A, DNMT3L